One subsystem of AGORA2 Clostridium sp 7 3 54FAA, a genome-scale metabolic model of Clostridium sp 7 3 54FAA, version 2.01: 5 reactions and 7 genes.

1. D-Fructose 1-Phosphate D-Glyceraldehyde-3-Phosphate-Lyase, EC 4.1.2.13
   D-Fructose 1-phosphate ⇌ Dihydroxyacetone phosphate + D-Glyceraldehyde  (cytosol)
   Genes: HMPREF1020_RS14815 or HMPREF1020_RS12455 or HMPREF1020_RS08795
   Rhea 30854; KEGG R02568; MetaNetX MNXR99460

2. GDP-D-Mannose Dehydratase, EC 4.2.1.47
   GDP-alpha-D-mannose(2-) → GDP-4-dehydro-6-deoxy-alpha-D-mannose(2-) + Water  (cytosol)
   Genes: HMPREF1020_RS05545
   Rhea 23823; KEGG R00888; MetaNetX MNXR100377

3. D-Sorbitol Dehydrogenase (D-Fructose Producing), EC 1.1.1.14, 1.1.1.15
   Nicotinamide adenine dinucleotide + D-glucitol → D-Fructose + proton + Nicotinamide adenine dinucleotide - reduced  (cytosol)
   Genes: HMPREF1020_RS08765 or HMPREF1020_RS20850
   KEGG R00875; MetaNetX MNXR104283

4. Hexokinase (D-Fructose:ATP), EC 2.7.1.1, 2.7.1.4
   ATP + D-Fructose → ADP + D-Fructose 6-phosphate + proton  (cytosol)
   KEGG R00867; MetaNetX MNXR100614

5. L-sorbose 1-phosphate reductase, EC 1.1.1.-
   Nicotinamide adenine dinucleotide phosphate - reduced + L-Sorbose 1-phosphate ⇌ Nicotinamide adenine dinucleotide phosphate + D-Sorbitol 6-phosphate  (cytosol)
   Genes: HMPREF1020_RS08055
   MetaNetX MNXR59462

Subsystem: Fructose and mannose metabolism